NAD metabolism in Staphylococcus epidermidis NIHLM003
Subsystem of AGORA2 Staphylococcus epidermidis NIHLM003, a genome-scale metabolic model of Staphylococcus epidermidis NIHLM003, version 2.01. It holds 12 reactions and 11 genes.

1. NAD Kinase (NADK), EC 2.7.1.23
   ATP + NAD+ => ADP + H+ + NADP+  (cytosol)
   Genes: HMPREF9976_RS11610

2. NAD kinase (dTTP) (NADK2), EC 2.7.1.23
   dTTP + NAD+ => dTDP + H+ + NADP+  (cytosol)
   Genes: HMPREF9976_RS11610

3. nicotinamide-nucleotide adenylyltransferase (NMNAT), EC 2.7.7.1, 2.7.7.18
   ATP + H+ + NMN => NAD+ + Diphosphate  (cytosol)
   Genes: HMPREF9976_RS08205

4. NMN phosphatase (NMNPH), EC 3.1.3.2
   ADP + H+ + NMN => ATP + N-Ribosylnicotinamide  (cytosol)
   Genes: HMPREF9976_RS06490

5. Purine-Nucleoside Phosphorylase (PNP), EC 2.4.2.-, 2.4.2.1
   phosphate + N-Ribosylnicotinamide <=> H+ + Nicotinamide + alpha-D-Ribose 1-phosphate  (cytosol)
   Genes: HMPREF9976_RS02300 or WP_002495296.1

6. nicotinamidase (NNAM), EC 3.5.1.19
   H2O + Nicotinamide => Nicotinate + Ammonium  (cytosol)
   Genes: HMPREF9976_RS05050

7. NAPRTase (NAPRT), EC 2.4.2.11
   H+ + Nicotinate + 5-Phospho-alpha-D-ribose 1-diphosphate => Nicotinate D-ribonucleotide + Diphosphate  (cytosol)
   Genes: EQW00_RS04735 [WP_001830368.1] or HMPREF9976_RS05070

8. Nicotinate-Nucleotide Adenylyltransferase (NNATr), EC 2.7.7.1, 2.7.7.18
   ATP + H+ + Nicotinate D-ribonucleotide => Deamino-NAD+ + Diphosphate  (cytosol)
   Genes: 979218.3.859_4.peg

9. NAD synthase (nh3) (NADS1), EC 6.3.1.5, 6.3.5.1
   ATP + Deamino-NAD+ + Ammonium => AMP + H+ + NAD+ + Diphosphate  (cytosol)
   Genes: 979218.3.1500.peg

10. NAD Synthase (Glutamine-Hydrolysing) (NADS2), EC 6.3.5.1
   ATP + Deamino-NAD+ + L-glutamine + H2O => AMP + L-glutamate + H+ + NAD+ + Diphosphate  (cytosol)
   Genes: purS [WP_001831728.1]

11. Nicotinate-nucleotide dimethylbenzimidazole phosphoribosyltransferase (NNDMBRT), EC 2.4.2.21
   5,6-Dimethylbenzimidazole + Nicotinate D-ribonucleotide => N1-(5-Phospho-alpha-D-ribosyl)-5,6-dimethylbenzimidazole + H+ + Nicotinate  (cytosol)

12. nucleotide phosphatase (NP1_r), EC 2.4.2.1
   H+ + Nicotinate + alpha-D-Ribose 1-phosphate <=> Nicotinate D-ribonucleoside + phosphate  (cytosol)
   Genes: HMPREF9976_RS02300 or WP_002495296.1